Glycine, serine and threonine metabolism in Limosilactobacillus fermentum
Subsystem of Lactobacillus fermentum strain LfQi6 (Tjmoutinho/Lactobacillus), a genome-scale metabolic model of Limosilactobacillus fermentum. It holds 21 reactions and 30 genes.
The model file names no subsystems; reactions are grouped by the subsystem or pathway that their identifiers have in BiGG, VMH, KEGG or MetaCyc, so a group may be only a fragment of its pathway.

1. ATP:L-aspartate 4-phosphotransferase (rxn00337_c), EC 2.7.2.4
   ATP + L-Aspartate <-> ADP + 4-Phospho-L-aspartate  (cytosol)
   Genes: 1613__SBML_DOT SBML_DOT__peg_._1163 or 1613__SBML_DOT SBML_DOT__peg_._2202

2. L-Aspartate-4-semialdehyde:NADP+ oxidoreductase (phosphorylating) (rxn01643_c), EC 1.2.1.11
   NADPH + H+ + 4-Phospho-L-aspartate -> NADP + Phosphate + L-Aspartate4-semialdehyde  (cytosol)
   Genes: 1613__SBML_DOT SBML_DOT__peg_._1156 or 1613__SBML_DOT SBML_DOT__peg_._1156

3. L-Homoserine:NAD+ oxidoreductase (rxn01301_c), EC 1.1.1.3
   NAD + L-Homoserine <-> NADH + H+ + L-Aspartate4-semialdehyde  (cytosol)
   Genes: (1613__SBML_DOT SBML_DOT__peg_._1199 or 1613__SBML_DOT SBML_DOT__peg_._1670) or (1613__SBML_DOT SBML_DOT__peg_._1199 or 1613__SBML_DOT SBML_DOT__peg_._1670)

4. L-Homoserine:NADP+ oxidoreductase (rxn01302_c), EC 1.1.1.3
   NADP + L-Homoserine <-> NADPH + H+ + L-Aspartate4-semialdehyde  (cytosol)
   Genes: (1613__SBML_DOT SBML_DOT__peg_._1199 or 1613__SBML_DOT SBML_DOT__peg_._1670) or (1613__SBML_DOT SBML_DOT__peg_._1199 or 1613__SBML_DOT SBML_DOT__peg_._1670)

5. ATP:(R)-glycerate 3-phosphotransferase (rxn01102_c), EC 2.7.1.31
   ATP + Glycerate <-> ADP + H+ + 3-Phosphoglycerate  (cytosol)
   Genes: 1613__SBML_DOT SBML_DOT__peg_._2124 or 1613__SBML_DOT SBML_DOT__peg_._1061

6. 3-Phospho-D-glycerate:NAD+ 2-oxidoreductase (rxn01101_c), EC 1.1.1.95
   NAD + 3-Phosphoglycerate <-> NADH + H+ + 3-Phosphonooxypyruvate  (cytosol)
   Genes: 1613__SBML_DOT SBML_DOT__peg_._1009 or 1613__SBML_DOT SBML_DOT__peg_._1123 or 1613__SBML_DOT SBML_DOT__peg_._1271

7. 3-Phosphoserine:2-oxoglutarate aminotransferase (rxn02914_c), EC 2.6.1.52
   2-Oxoglutarate + phosphoserine <-> L-Glutamate + 3-Phosphonooxypyruvate  (cytosol)
   Genes: 1613__SBML_DOT SBML_DOT__peg_._1272

8. D-Glycerate:NADP+ 2-oxidoreductase (rxn01013_c), EC 1.1.1.79, 1.1.1.81
   NADP + Glycerate <-> NADPH + H+ + Hydroxypyruvate  (cytosol)
   Genes: 1613__SBML_DOT SBML_DOT__peg_._325 or 1613__SBML_DOT SBML_DOT__peg_._325

9. L-Serine:pyruvate aminotransferase (rxn00422_c), EC 2.6.1.51
   Pyruvate + L-Serine <-> L-Alanine + Hydroxypyruvate  (cytosol)
   Genes: 1613__SBML_DOT SBML_DOT__peg_._328 and 1613__SBML_DOT SBML_DOT__peg_._328

10. D-Glycerate:NAD+ 2-oxidoreductase (rxn01011_c), EC 1.1.1.26, 1.1.1.29, 1.1.1.81
   NAD + Glycerate <-> NADH + H+ + Hydroxypyruvate  (cytosol)
   Genes: 1613__SBML_DOT SBML_DOT__peg_._325 or 1613__SBML_DOT SBML_DOT__peg_._325 or 1613__SBML_DOT SBML_DOT__peg_._325

11. ATP:L-homoserine O-phosphotransferase (rxn01300_c), EC 2.7.1.39
   ATP + L-Homoserine <-> ADP + H+ + O-Phospho-L-homoserine  (cytosol)
   Genes: 1613__SBML_DOT SBML_DOT__peg_._1669

12. O-phospho-L-homoserine phosphate-lyase (adding water;L-threonine-forming) (rxn01069_c), EC 4.2.3.1, 4.2.99.2
   H2O + O-Phospho-L-homoserine -> Phosphate + L-Threonine  (cytosol)
   Genes: 1613__SBML_DOT SBML_DOT__peg_._1671

13. L-Arginine:glycine amidinotransferase (rxn00404_c), EC 2.1.4.1
   Glycine + L-Arginine <-> Ornithine + Glycocyamine  (cytosol)
   Genes: 1613__SBML_DOT SBML_DOT__peg_._768

14. rxn12191 (rxn12191_c), EC 1.1.1.-, 1.1.1.1
   NADP + Choline <-> NADPH + H+ + Betaine aldehyde  (cytosol)
   Genes: 1613__SBML_DOT SBML_DOT__peg_._1201 or 1613__SBML_DOT SBML_DOT__peg_._1524 or 1613__SBML_DOT SBML_DOT__peg_._1635 or 1613__SBML_DOT SBML_DOT__peg_._499 or 1613__SBML_DOT SBML_DOT__peg_._564

15. choline dehydrogenase (rxn10770_c), EC 1.1.1.1
   NAD + Choline <-> NADH + H+ + Betaine aldehyde  (cytosol)
   Genes: 1613__SBML_DOT SBML_DOT__peg_._1201 or 1613__SBML_DOT SBML_DOT__peg_._1524 or 1613__SBML_DOT SBML_DOT__peg_._1635 or 1613__SBML_DOT SBML_DOT__peg_._499 or 1613__SBML_DOT SBML_DOT__peg_._564

16. L-cystathionine cysteine-lyase (deaminating; 2-oxobutanoate-forming) (rxn00742_c), EC 4.4.1.1
   H2O + Cystathionine -> NH3 + L-Cysteine + 2-Oxobutyrate  (cytosol)
   Genes: 1613__SBML_DOT SBML_DOT__peg_._1856

17. L-serine hydro-lyase (adding hydrogen sulfide, L-cysteine-forming) (rxn05909_c), EC 4.2.1.22
   L-Serine + H+ + H2S <-> H2O + L-Cysteine  (cytosol)
   Genes: 1613__SBML_DOT SBML_DOT__peg_._1855

18. D-serine ammonia-lyase (rxn00166_c), EC 4.3.1.18
   D-Serine -> NH3 + Pyruvate  (cytosol)
   Genes: 1613__SBML_DOT SBML_DOT__peg_._2176 or 1613__SBML_DOT SBML_DOT__peg_._340

19. L-serine ammonia-lyase (rxn00165_c), EC 4.2.1.13, 4.3.1.17, 4.3.1.19
   L-Serine -> NH3 + Pyruvate  (cytosol)
   Genes: 1613__SBML_DOT SBML_DOT__peg_._2228 and 1613__SBML_DOT SBML_DOT__peg_._2229

20. 5,10-Methylenetetrahydrofolate:glycine hydroxymethyltransferase (rxn00692_c), EC 2.1.2.1
   H2O + Glycine + 5-10-Methylenetetrahydrofolate <-> L-Serine + Tetrahydrofolate  (cytosol)
   Genes: 1613__SBML_DOT SBML_DOT__peg_._2160

21. S-aminomethyldihydrolipoylprotein:(6S)-tetrahydrofolate aminomethyltransferase (ammonia-forming) (rxn06600_c), EC 2.1.2.10
   Tetrahydrofolate + S-Aminomethyldihydrolipoylprotein -> NH3 + 5-10-Methylenetetrahydrofolate + Dihydrolipolprotein  (cytosol)
   Genes: 1613__SBML_DOT SBML_DOT__peg_._830